Pathway: Nitrogen cycle - Alteromonas sp. D210916BOD_24
KEGG pathway altd01310
Organism: Alteromonas sp. D210916BOD_24 (Prokaryotes > Bacteria > other Gammaproteobacteria > Alteromonas)
Projected from a reference pathway through KEGG orthologs, so not all of it need apply to this organism.
Only part of this genome's gene assignments is listed here.
Class: Pathway map

This map is essentially the same as map00910 Nitrogen metabolism, but an emphasis here is how chemical compounds are transformed as a biogeochemical cycle and how different microorganisms are involved in specific transformation processes represented by KEGG module M numbers. They include: nitrogen fixation of converting atmospheric nitrogen to ammonia by diazotrophs, such as Rhizobium and Klebsiella, nitrification or oxidation of ammonia to nitrite and nitrate by denitrifying bacteria, such as Nitrosospira, denitrification or reduction of nitrate ultimately to molecular nitrogen by denitrifying bacteria, such as Pseudomonas, dissimilatory nitrate reduction from nitrate to ammonia by many bacteria including Enterobacteria, and annamox or anaerobic ammonium oxidation for conversion of nitrite and ammonium ion directly to molecular nitrogen by certain Planctomycetota. In the nitrogen cycle, eukaryotes are involved only in the energy-consuming assimilatory nitrate reduction. More details of organism groups responsible for each transformation step can be viewed from Taxonomy mapping.

Reactions:
- Nitrite => Ammonia. Ammonia + 3 NAD+ + 2 H2O <=> Nitrite + 3 NADH + 3 H+ (R00787, EC 1.7.1.15). Catalysed by nitrite reductase (NADH) small subunit: nirD (D210916_03180).
